Published model iND750: Pyridoxine Metabolism
Organism: Saccharomyces cerevisiae S288C
1 reaction and 1 gene.
The model file names no subsystems; reactions are grouped by the subsystem or pathway that their identifiers have in BiGG, VMH, KEGG or MetaCyc, so a group may be only a fragment of its pathway.

- 2 H2O + Ammonium + 0.5 O2 + Pyridoxal <=> 2 Hydrogen peroxide + Pyridoxamine in the cytosol. pyridoxal oxidase (EC 1.4.3.5), encoded by PDX3.